Purine synthesis in Latilactobacillus fuchuensis
Subsystem of Latilactobacillus_fuchuensis_ELA214068_testmultiplegenomes (TheMEMOLab/SalmonMicrobialGenomeAtlas_SMGA), a genome-scale metabolic model of Latilactobacillus fuchuensis. It holds 13 reactions and 15 genes.

- N6-(1,2-Dicarboxyethyl)-AMP <=> AMP + Fumarate in the cytosol. adenylsuccinate lyase (EC 4.3.2.2), encoded by (Latilactobacillus_fuchuensis_ELA214068__testmultiplegenomes.RAST.CDS.307 or Latilactobacillus_fuchuensis_ELA214068__testmultiplegenomes.RAST.CDS.1261) or (Latilactobacillus_fuchuensis_ELA214068__testmultiplegenomes.RAST.CDS.1261 or Latilactobacillus_fuchuensis_ELA214068__testmultiplegenomes.RAST.CDS.307).
- (S)-2-[5-Amino-1-(5-phospho-D-ribosyl)imidazole-4-carboxamido]succinate <=> 5-Amino-1-(5-Phospho-D-ribosyl)imidazole-4-carboxamide + Fumarate in the cytosol. adenylosuccinate lyase (EC 4.3.2.2), encoded by Latilactobacillus_fuchuensis_ELA214068__testmultiplegenomes.RAST.CDS.1261 or Latilactobacillus_fuchuensis_ELA214068__testmultiplegenomes.RAST.CDS.307.
- 10-Formyltetrahydrofolate + 5-Amino-1-(5-Phospho-D-ribosyl)imidazole-4-carboxamide <=> 5-Formamido-1-(5-phospho-D-ribosyl)imidazole-4-carboxamide + 5,6,7,8-Tetrahydrofolate in the cytosol. Phosphoribosylaminoimidazolecarboxamide Formyltransferase (EC 2.1.2.3), encoded by Latilactobacillus_fuchuensis_ELA214068__testmultiplegenomes.RAST.CDS.1253.
- Water + IMP <=> 5-Formamido-1-(5-phospho-D-ribosyl)imidazole-4-carboxamide in the cytosol. IMP Cyclohydrolase (EC 2.1.2.3, 3.5.4.10), encoded by Latilactobacillus_fuchuensis_ELA214068__testmultiplegenomes.RAST.CDS.1253.
- 5-Amino-4-imidazolecarboxyamide + 5-Phospho-alpha-D-ribose 1-diphosphate => 5-Amino-1-(5-Phospho-D-ribosyl)imidazole-4-carboxamide + proton + Diphosphate in the cytosol. 1-(5-Phosphoribosyl)-5-amino-4-imidazolecarboxamide:pyrophosphate phosphoribosyltransferase, encoded by Latilactobacillus_fuchuensis_ELA214068__testmultiplegenomes.RAST.CDS.1485.
- 5-amino-1-(5-phospho-D-ribosyl)imidazole-4-carboxylate <=> 5-phosphoribosyl-5-carboxyaminoimidazole in the cytosol. phosphoribosylaminoimidazole carboxylase (mutase rxn) (EC 5.4.99.18), encoded by Latilactobacillus_fuchuensis_ELA214068__testmultiplegenomes.RAST.CDS.1263.
- L-glutamine + Water + 5-Phospho-alpha-D-ribose 1-diphosphate => L-glutamate + Diphosphate + 5-Phospho-beta-D-ribosylamine in the cytosol. Glutamine Phosphoribosyldiphosphate Amidotransferase (EC 2.4.2.14), encoded by Latilactobacillus_fuchuensis_ELA214068__testmultiplegenomes.RAST.CDS.1256.
- ATP + Glycine + 5-Phospho-beta-D-ribosylamine => ADP + N1-(5-Phospho-D-ribosyl)glycinamide + proton + hydrogenphosphate in the cytosol. phosphoribosylglycinamide synthetase, encoded by Latilactobacillus_fuchuensis_ELA214068__testmultiplegenomes.RAST.CDS.1252.
- 10-Formyltetrahydrofolate + N1-(5-Phospho-D-ribosyl)glycinamide => N2-Formyl-N1-(5-phospho-D-ribosyl)glycinamide + proton + 5,6,7,8-Tetrahydrofolate in the cytosol. phosphoribosylglycinamide formyltransferase, irreversible, encoded by Latilactobacillus_fuchuensis_ELA214068__testmultiplegenomes.RAST.CDS.1254.
- ATP + N2-Formyl-N1-(5-phospho-D-ribosyl)glycinamide + L-glutamine + Water => ADP + 2-(Formamido)-N1-(5-phospho-D-ribosyl)acetamidine + L-glutamate + proton + hydrogenphosphate in the cytosol. Phosphoribosylformylglycinamidine Synthase (EC 6.3.5.3), encoded by Latilactobacillus_fuchuensis_ELA214068__testmultiplegenomes.RAST.CDS.1259 and Latilactobacillus_fuchuensis_ELA214068__testmultiplegenomes.RAST.CDS.1257 and Latilactobacillus_fuchuensis_ELA214068__testmultiplegenomes.RAST.CDS.1258.
- ATP + 2-(Formamido)-N1-(5-phospho-D-ribosyl)acetamidine => ADP + 5-amino-1-(5-phospho-D-ribosyl)imidazole + 2 proton + hydrogenphosphate in the cytosol. phosphoribosylaminoimidazole synthase (EC 6.3.3.1), encoded by Latilactobacillus_fuchuensis_ELA214068__testmultiplegenomes.RAST.CDS.1255.
- 5-amino-1-(5-phospho-D-ribosyl)imidazole + ATP + Bicarbonate => 5-phosphoribosyl-5-carboxyaminoimidazole + ADP + proton + hydrogenphosphate in the cytosol. phosphoribosylaminoimidazole carboxylase (EC 6.3.4.18), encoded by Latilactobacillus_fuchuensis_ELA214068__testmultiplegenomes.RAST.CDS.308 or Latilactobacillus_fuchuensis_ELA214068__testmultiplegenomes.RAST.CDS.1262.
- 5-amino-1-(5-phospho-D-ribosyl)imidazole-4-carboxylate + L-aspartate + ATP => (S)-2-[5-Amino-1-(5-phospho-D-ribosyl)imidazole-4-carboxamido]succinate + ADP + proton + hydrogenphosphate in the cytosol. phosphoribosylaminoimidazolesuccinocarboxamide synthase (EC 6.3.2.6), encoded by Latilactobacillus_fuchuensis_ELA214068__testmultiplegenomes.RAST.CDS.1260.